KBase model GCF_001922025.1: Starch and sucrose metabolism
Organism: Lentilactobacillus parabuchneri
8 reactions and 9 genes.
The model file names no subsystems; reactions are grouped by the subsystem or pathway that their identifiers have in BiGG, VMH, KEGG or MetaCyc, so a group may be only a fragment of its pathway.

1. alpha,alpha-Trehalose:orthophosphate beta-D-glucosyltransferase, EC 2.4.1.64
   Phosphate + TRHL ⇌ D-Glucose + beta-D-Glucose 1-phosphate  (cytosol)
   Genes: FAM21731_RS05605 and FAM21731_RS02450

2. Maltose:phosphate 1-beta-D-glucosyltransferase, EC 2.4.1.8
   Phosphate + Maltose ⇌ D-Glucose + beta-D-Glucose 1-phosphate  (cytosol)
   Genes: FAM21731_RS05605 and FAM21731_RS02450

3. Maltodextrin glucosidase (maltotriose), EC 2.4.1.8, 3.2.1.20
   H2O + Amylotriose ⇌ D-Glucose + Maltose  (cytosol)
   Genes: FAM21731_RS07650

4. maltose glucohydrolase, EC 3.2.1.20
   H2O + Maltose → 2 D-Glucose  (cytosol)
   Genes: FAM21731_RS07650 or (FAM21731_RS07535 and FAM21731_RS04820)

5. beta-D-Glucose 1-phosphate 1,6-phosphomutase, EC 5.4.2.6
   beta-D-Glucose 1-phosphate ⇌ beta-D-Glucose 6-phosphate  (cytosol)
   Genes: FAM21731_RS10215 and FAM21731_RS06660

6. cellobiose glucohydrolase, EC 3.2.1.21
   H2O + CELB → 2 beta-D-Glucose  (cytosol)
   Genes: FAM21731_RS05140

7. cellobiose glucohydrolase, EC 3.2.1.21, 3.2.1.74
   H2O + CELB → 2 D-Glucose  (cytosol)
   Genes: FAM21731_RS05140

8. sucrose:phosphate alpha-D-glucosyltransferase, EC 2.4.1.7
   Phosphate + Sucrose ⇌ D-Fructose + Glucose-1-phosphate  (cytosol)
   Genes: FAM21731_RS07530

Genes: FAM21731_RS07650, FAM21731_RS07535, FAM21731_RS04820, FAM21731_RS05605, FAM21731_RS02450, FAM21731_RS05140, FAM21731_RS10215, FAM21731_RS06660, FAM21731_RS07530